Starch and sucrose metabolism in Gardnerella vaginalis 284V
Subsystem of 698950.3 (emmamglass/bacterialvaginosis_interactions), a genome-scale metabolic model of Gardnerella vaginalis 284V. It holds 9 reactions and 14 genes.
The model file names no subsystems; reactions are grouped by the subsystem or pathway that their identifiers have in BiGG, VMH, KEGG or MetaCyc, so a group may be only a fragment of its pathway.
The model names genes by KEGG entries, such as ane:AN27039_2097. These are probably homologs, not this organism's own genes.

- Maltose + H2O ⇌ 2 ALPHA-D-GLUCOSE in the cytosol. maltose glucohydrolase (EC 3.2.1.20), encoded by ane:AN27039_2097 or gwc:GWCH70_0704 or bfr:BF1397.
- H2O + Sucrose ⇌ FRUCTOSE + ALPHA-D-GLUCOSE in the cytosol. R06088 (EC 3.2.1.20, 3.2.1.26, 3.2.1.48), encoded by ane:AN27039_2097 or gwc:GWCH70_0704 or bfr:BF1397.
- Brachiose + H2O ⇌ beta-D-Glucose + ALPHA-D-GLUCOSE in the cytosol. Isomaltose 6-alpha-D-glucanohydrolase (EC 3.2.1.10), encoded by gvh:HMPREF9231_0082.
- CELB + H2O ⇌ 2 beta-D-Glucose in the cytosol. Cellobiose Glucohydrolase (EC 3.2.1.21), encoded by noa:BKM31_32915.
- ATP + FRUCTOSE ⇌ ADP + H+ + 6-O-phosphonato-beta-D-fructofuranose in the cytosol. Hexokinase (EC 2.7.1.1, 2.7.1.4), encoded by gvh:HMPREF9231_0350.
- beta-D-Glucose 1-phosphate ⇌ beta-D-Glucose 6-phosphate in the cytosol. beta-D-Glucose 1-phosphate 1,6-phosphomutase (EC 5.4.2.6), encoded by mbu:Mbur_1556 or aarg:Aargi30884_05980.
- Amylose + Glucose-1-phosphate ⇌ Starch + Phosphate in the cytosol. 1,4-alpha-D-Glucan:orthophosphate alpha-D-glucosyltransferase (EC 2.4.1.1), encoded by gvh:HMPREF9231_0024 or gvg:HMPREF0421_21227 or gvg:HMPREF0421_21288 or gvg:HMPREF0421_20239 or gvg:HMPREF0421_20237.
- Maltose ⇌ TRHL in the cytosol. Maltose alpha-D-glucosylmutase (EC 5.4.99.16), encoded by gvh:HMPREF9231_1307.
- D-Glucoside + H2O ⇌ ROH + D-Glucose in the cytosol. D-Glucoside glucohydrolase (EC 3.2.1.21), encoded by noa:BKM31_32915.